ecModel_batch (SysBioChalmers/EnzymeConstrained_humanModels): Pentose and glucuronate interconversions
Organism: Homo sapiens
24 reactions and 12 genes.

reaction | equation | compartment | EC | gene rule | PMID
arm_HMR_8341: (arm) | H+ + L-arabinose + NADPH → pmet_HMR_8341 | cytosol | - | AKR7A2 or AKR1B1 or AKR1A1 | -
HMR_8341No1: (No1) | pmet_HMR_8341 [cytosol] + 1.5518e-06 prot_O43488 [extracellular] → L-arabitol [cytosol] + NADP+ [cytosol] | several | - | AKR7A2 | -
HMR_8342_REV: (reversible) | L-arabitol + NAD+ → H+ + L-xylulose + NADH | cytosol | - | - | -
HMR_8342 | H+ + L-xylulose + NADH → L-arabitol + NAD+ | cytosol | - | - | -
HMR_4590No1: (No1) | H+ [cytosol] + L-xylulose [cytosol] + NADPH [cytosol] + 0.00018519 prot_Q7Z4W1 [extracellular] → NADP+ [cytosol] + xylitol [cytosol] | several | - | DCXR | -
arm_HMR_4591: (arm) | NAD+ + xylitol → pmet_HMR_4591 | cytosol | - | PECR or MECR | -
HMR_4591No1: (No1) | pmet_HMR_4591 [cytosol] + 8.7627e-05 prot_Q9BY49 [extracellular] → H+ [cytosol] + L-xylulose [cytosol] + NADH [cytosol] | several | - | PECR | -
HMR_4591No2: (No2) | pmet_HMR_4591 [cytosol] + 7.8006e-07 prot_Q9BV79 [extracellular] → H+ [cytosol] + L-xylulose [cytosol] + NADH [cytosol] | several | - | MECR | -
HMR_4593No1: (No1) | NAD+ [cytosol] + xylitol [cytosol] + 0.00010288 prot_Q00796 [extracellular] → D-xylulose [cytosol] + H+ [cytosol] + NADH [cytosol] | several | - | SORD | -
HMR_4595_REVNo1: (reversible) (No1) | ATP [cytosol] + D-xylulose [cytosol] + 7.9365e-06 prot_O75191 [extracellular] → ADP [cytosol] + D-xylulose-5-phosphate [cytosol] + H+ [cytosol] | several | - | XYLB | -
HMR_4595No1: (No1) | ADP [cytosol] + D-xylulose-5-phosphate [cytosol] + H+ [cytosol] + 7.9365e-06 prot_O75191 [extracellular] → ATP [cytosol] + D-xylulose [cytosol] | several | - | XYLB | -
HMR_4592_REVNo1: (reversible) (No1) | NADP+ [cytosol] + xylitol [cytosol] + 1.9425e-06 prot_P15121 [extracellular] → D-xylose [cytosol] + H+ [cytosol] + NADPH [cytosol] | several | - | AKR1B1 | -
HMR_4592No1: (No1) | D-xylose [cytosol] + H+ [cytosol] + NADPH [cytosol] + 0.0001634 prot_P15121 [extracellular] → NADP+ [cytosol] + xylitol [cytosol] | several | - | AKR1B1 | -
HMR_8341No2: (No2) | 1.9425e-06 prot_P15121 [extracellular] + pmet_HMR_8341 [cytosol] → L-arabitol [cytosol] + NADP+ [cytosol] | several | - | AKR1B1 | -
HMR_8341No3: (No3) | 4.2735e-05 prot_P14550 [extracellular] + pmet_HMR_8341 [cytosol] → L-arabitol [cytosol] + NADP+ [cytosol] | several | - | AKR1A1 | -
HMR_8726No1: (No1) | ATP [cytosol] + D-ribulose [cytosol] + 2.8345e-05 prot_Q9H477 [extracellular] → ADP [cytosol] + H+ [cytosol] + ribulose-5-phosphate [cytosol] | several | - | RBKS | -
HMR_8727No1: (No1) | H2O [cytosol] + UDP-glucuronate [cytosol] + 5.0875e-08 prot_Q9Y673 [extracellular] → D-glucuronate 1-phosphate [cytosol] + 2 H+ [cytosol] + UMP [cytosol] | several | - | ALG5 | -
HMR_8729No1: (No1) | H2O [cytosol] + UDP-glucuronate [cytosol] + 0.00016437 prot_Q8NBZ7 [extracellular] → glucuronate [cytosol] + H+ [cytosol] + UDP [cytosol] | several | - | UXS1 | -
HMR_6537No1: (No1) | glucuronate [cytosol] + H+ [cytosol] + NADPH [cytosol] + 4.2735e-05 prot_P14550 [extracellular] → L-gulonate [cytosol] + NADP+ [cytosol] | several | - | AKR1A1 | -
HMR_8352_REVNo1: (reversible) (No1) | L-gulonate [cytosol] + NAD+ [cytosol] + 3.7538e-05 prot_Q9Y2S2 [extracellular] → 3-dehydro-L-gulonate [cytosol] + H+ [cytosol] + NADH [cytosol] | several | - | CRYL1 | -
HMR_8352No1: (No1) | 3-dehydro-L-gulonate [cytosol] + H+ [cytosol] + NADH [cytosol] + 3.7538e-05 prot_Q9Y2S2 [extracellular] → L-gulonate [cytosol] + NAD+ [cytosol] | several | - | CRYL1 | -
HMR_6537_REVNo1: (reversible) (No1) | L-gulonate [cytosol] + NADP+ [cytosol] + 2.0839e-07 prot_P14550 [extracellular] → glucuronate [cytosol] + H+ [cytosol] + NADPH [cytosol] | several | - | AKR1A1 | -
HMR_8344No1: (No1) | glucuronate [endoplasmic reticulum] + H+ [endoplasmic reticulum] + NADPH [endoplasmic reticulum] + 4.2735e-05 prot_P14550 [extracellular] → L-gulonate [endoplasmic reticulum] + NADP+ [endoplasmic reticulum] | several | - | AKR1A1 | -
HMR_8344_REVNo1: (reversible) (No1) | L-gulonate [endoplasmic reticulum] + NADP+ [endoplasmic reticulum] + 2.0839e-07 prot_P14550 [extracellular] → glucuronate [endoplasmic reticulum] + H+ [endoplasmic reticulum] + NADPH [endoplasmic reticulum] | several | - | AKR1A1 | -

Genes: DCXR, PECR, MECR, AKR1B1, SORD, XYLB, AKR7A2, AKR1A1, CRYL1, RBKS, ALG5, UXS1